One subsystem of Generated by homology with MetaCyc database (JunGeng/Microbiota-D3), a genome-scale metabolic model of Bilophila wadsworthia ATCC 49260: 4 reactions and 9 genes.

1. carbonic anhydrase;carbonate dehydratase;beta-carbonic anhydrase, EC 4.2.1.1
   hydrogencarbonate + H+ ⇌ CO2 + H2O  (system)
   Genes: WP_005025620.1
   Evidence: PMID 2433278

2. alanine aminotransferase;alanine:2-oxoglutarate aminotransferase;alanine transaminase;glutamatemdashpyruvate aminotransferase;L-alanine:2-oxoglutarate aminotransferase, EC 2.6.1.2
   2-oxoglutarate + L-alanine ⇌ L-glutamate + pyruvate  (system)
   Genes: WP_029434737.1

3. aspartate aminotransferase;aspartate transaminase, EC 2.6.1.1
   2-oxoglutarate + L-aspartate ⇌ L-glutamate + oxaloacetate  (system)
   Genes: WCP94_RS01200 [WP_005024736.1] or WP_005025813.1 or WP_005028074.1 or WP_029434457.1

4. malate dehydrogenase (oxaloacetate-decarboxylating) (NADP+), EC 1.1.1.40
   (S)-malate + NADP+ → CO2 + NADPH + pyruvate  (system)
   Genes: WP_029434415.1 or WP_029435858.1 or WCP94_RS06250 [WP_029435978.1]

Genes: WP_005025620.1, WP_029434737.1, WCP94_RS01200, WP_005025813.1, WP_005028074.1, WP_029434457.1, WP_029434415.1, WP_029435858.1, WCP94_RS06250

Subsystem: C4 photosynthetic carbon assimilation cycle, PEPCK type